Path2Models BMID000000140654: Reactions with no subsystem (part 3 of 7)
Organism: Methylobacterium extorquens (strain DSM 5838 / DM4)
892 reactions and 756 genes.

252. citrate oxaloacetate-lyase (forming acetate from the pro-S carboxymethyl group of citrate) (MNXR1171_i), EC 4.1.3.6
   citrate <-> acetate + oxaloacetate  (intracellular)
   Genes: METD_RS12945 [METDI2919] or gltA [METDI5733]
   KEGG R00362

253. O3-acetyl-L-serine:thiosulfate 2-amino-2-carboxyethyltransferase (reducing, L-cysteine-forming) (MNXR15807_i), EC 2.5.1.47, 2.5.1.49, 4.2.99.8
   H(+) + thioredoxin + trioxidosulfanidosulfate(1-) + O-acetyl-L-serine zwitterion <-> thioredoxin disulfide + acetate + L-cysteine zwitterion + HSO(3)(-)  (intracellular)
   Genes: cysK [METDI1120] or METD_RS08900 [METDI2049] or METD_RS14650 [METDI3271] or METD_RS18725 [METDI4123] or METD_RS25900 [METDI5656]
   KEGG R04859

254. MNXR23977_i, EC 2.3.1.187
   malonate(2-) + a malonate decarboxylase (acetyl form) <-> acetate + a malonate decarboxylase (malonyl form)  (intracellular)

255. MNXR63809_i, EC 2.3.1.-
   holo-[acyl-carrier protein] + malonyl-CoA <-> CoA + a malonate decarboxylase (malonyl form)  (intracellular)

256. MNXR23978_i, EC 4.1.1.87
   H(+) + a malonate decarboxylase (malonyl form) <-> CO(2) + a malonate decarboxylase (acetyl form)  (intracellular)
   Genes: MetaCyc_GJA1_23_MONOMER or MetaCyc_GJA1_26_MONOMER

257. MNXR63793_i, EC 2.3.1.41
   H(+) + a hexanoyl-[acp] + malonyl-CoA <-> CoA + CO(2) + a 3-oxo-octanoyl-[acp]  (intracellular)
   Genes: MetaCyc_GJA1_479_MONOMER or MetaCyc_GJA1_513_MONOMER or MetaCyc_GJA1_2753_MONOMER or MetaCyc_GJA1_3498_MONOMER or MetaCyc_GJA1_3500_MONOMER or MetaCyc_GJA1_5504_MONOMER or MetaCyc_GJA1_5505_MONOMER

258. MNXR23868_i, EC 1.1.1.100
   H(+) + NADPH + a 3-oxo-octanoyl-[acp] <-> a (R)-3-hydroxyoctanoyl-[acp] + NADP(+)  (intracellular)

259. MNXR20007_i, EC 4.2.1.59
   H2O + a trans oct-2-enoyl-[acp] <-> a (R)-3-hydroxyoctanoyl-[acp]  (intracellular)

260. 1,5-anhydro-D-mannitol:NADP+ oxidoreductase (MNXR8784_i), EC 1.1.1.292
   H(+) + 1,5-anhydro-D-fructose + NADPH <-> 1,5-anhydro-D-mannitol + NADP(+)  (intracellular)
   Genes: MetaCyc_GJA1_3371_MONOMER
   KEGG R08194

261. MNXR62772_i, EC 1.14.14.1
   D-mannopyranose + H2O + an oxidized flavoprotein <-> a reduced flavoprotein + 1,5-anhydro-D-mannitol + dioxygen  (intracellular)
   Genes: MetaCyc_GJA1_848_MONOMER or MetaCyc_GJA1_3352_MONOMER

262. MNXR23379_i, EC 1.14.14.1
   hydroxyacetone + H2O + an oxidized flavoprotein <-> a reduced flavoprotein + acetone + dioxygen  (intracellular)
   Genes: MetaCyc_GJA1_848_MONOMER or MetaCyc_GJA1_3352_MONOMER

263. MNXR64127_i, EC 1.14.14.1
   N'-hydroxymethyl-norcotinine + H2O + an oxidized flavoprotein <-> a reduced flavoprotein + dioxygen + (-)-cotinine  (intracellular)
   Genes: MetaCyc_GJA1_848_MONOMER or MetaCyc_GJA1_3352_MONOMER

264. MNXR21195_i, EC 1.14.14.1
   H2O + an oxidized flavoprotein + formaldehyde + N-acetylserotonin <-> melatonin + a reduced flavoprotein + dioxygen  (intracellular)
   Genes: MetaCyc_GJA1_848_MONOMER or MetaCyc_GJA1_3352_MONOMER

265. MNXR64120_i, EC 1.14.14.1
   H2O + an oxidized flavoprotein + trans-3-hydroxycotinine <-> a reduced flavoprotein + dioxygen + (-)-cotinine  (intracellular)
   Genes: MetaCyc_GJA1_848_MONOMER or MetaCyc_GJA1_3352_MONOMER

266. MNXR24689_i, EC 1.14.14.1
   (S)-nicotine + a reduced flavoprotein <-> nicotine-Δ1'5'-iminium ion + an oxidized flavoprotein  (intracellular)
   Genes: MetaCyc_GJA1_848_MONOMER or MetaCyc_GJA1_3352_MONOMER

267. MNXR24636_i, EC 1.14.14.1
   H2O + an oxidized flavoprotein + 2'-hydroxynicotine <-> (S)-nicotine + a reduced flavoprotein + dioxygen  (intracellular)
   Genes: MetaCyc_GJA1_848_MONOMER or MetaCyc_GJA1_3352_MONOMER

268. MNXR64130_i, EC 1.14.14.1
   hydroxybupropion + H2O + an oxidized flavoprotein <-> a reduced flavoprotein + dioxygen + bupropion  (intracellular)
   Genes: MetaCyc_GJA1_848_MONOMER or MetaCyc_GJA1_3352_MONOMER

269. MNXR23496_i, EC 1.14.14.1
   H2O + an oxidized flavoprotein + 3,4-dihydroxybenzaldehyde <-> a reduced flavoprotein + dioxygen + 4-hydroxybenzaldehyde  (intracellular)
   Genes: MetaCyc_GJA1_848_MONOMER or MetaCyc_GJA1_3352_MONOMER

270. MNXR64122_i, EC 1.14.14.1
   5'-hydroxycotinine + H2O + an oxidized flavoprotein <-> a reduced flavoprotein + dioxygen + (-)-cotinine  (intracellular)
   Genes: MetaCyc_GJA1_848_MONOMER or MetaCyc_GJA1_3352_MONOMER

271. alkane,reduced-flavoprotein:oxygen oxidoreductase (RH-hydroxylating) (MNXR59606_i), EC 1.14.14.1
   H2O + an oxidized flavoprotein + a primary alcohol <-> a reduced flavoprotein + A + dioxygen  (intracellular)
   Genes: MetaCyc_GJA1_1925_MONOMER or MetaCyc_GJA1_848_MONOMER or MetaCyc_GJA1_3352_MONOMER
   KEGG R04122

272. MNXR61712_i, EC 3.2.1.52
   an N-acetyl-β-D-hexosaminide + H2O <-> an N-acetyl-β-D-hexosamine + A  (intracellular)
   Genes: MetaCyc_GJA1_4120_MONOMER

273. MNXR57437_i, EC 1.11.2.3
   A + alkyl hydroperoxide <-> 2 a primary alcohol  (intracellular)
   Genes: MetaCyc_GJA1_4733_MONOMER

274. phosphate-monoester phosphohydrolase (MNXR56440_i), EC 3.1.3.1, 3.1.3.2
   a primary alcohol + phosphate <-> phosphate monoester (0) + H2O  (intracellular)
   Genes: MetaCyc_GJA1_1246_MONOMER or MetaCyc_GJA1_2183_MONOMER
   KEGG R00626

275. MNXR37387_i, EC 1.1.2.8
   a primary alcohol + 2 an oxidized cytochrome c550 <-> aldehyde + 2 a reduced cytochrome c550  (intracellular)
   Genes: MetaCyc_GJA1_1934_MONOMER or MetaCyc_GJA1_3856_MONOMER or MetaCyc_GJA1_5500_MONOMER

276. primary_alcohol:NADP+ oxidoreductase (MNXR14636_i), EC 1.1.1.2, 1.1.1.71
   H(+) + aldehyde + NADPH <-> NADP(+) + a primary alcohol  (intracellular)
   Genes: MetaCyc_GJA1_1443_MONOMER or MetaCyc_GJA1_3019_MONOMER or MetaCyc_GJA1_3856_MONOMER or MetaCyc_GJA1_5170_MONOMER or MetaCyc_GJA1_5500_MONOMER
   KEGG R00625, R07328

277. Carboxylic-ester hydrolase (MNXR59173_i), EC 3.1.1.1
   H(+) + fatty acid anion + a primary alcohol <-> carboxylic ester + H2O  (intracellular)
   Genes: MetaCyc_GJA1_1737_MONOMER
   KEGG R00630

278. Glycerophosphodiester glycerophosphohydrolase (MNXR59196_i), EC 3.1.4.46
   H2O + glycerol 1-phosphodiester <-> H(+) + sn-glycerol 3-phosphate(2-) + a primary alcohol  (intracellular)
   Genes: MetaCyc_GJA1_4977_MONOMER
   KEGG R00857

279. MNXR61450_i, EC 1.11.1.15
   [protein]-disulfide + H2O + a primary alcohol <-> alkyl hydroperoxide + 2 peptidyl-cysteine  (intracellular)
   Genes: MetaCyc_GJA1_3258_MONOMER

280. MNXR63926_i, EC 1.11.1.15
   thioredoxin + alkyl hydroperoxide <-> thioredoxin disulfide + H2O + a primary alcohol  (intracellular)
   Genes: MetaCyc_GJA1_3258_MONOMER

281. 2'-Deoxyribonucleoside diphosphate:oxidized-thioredoxin 2'-oxidoreductase (MNXR7457_i), EC 1.17.4.1
   thioredoxin + ribonucleoside diphosphate <-> thioredoxin disulfide + H2O + 2'-deoxyribonucleoside diphosphate  (intracellular)
   Genes: MetaCyc_GJA1_1539_MONOMER
   KEGG R04294

282. MNXR64198_i
   thioredoxin <-> thioredoxin disulfide + 2 e(-)  (intracellular)

283. MNXR63596_i, EC 1.8.4.11
   thioredoxin + a protein-L-methionine-(S)-S-oxide <-> thioredoxin disulfide + H2O + L-methionine zwitterion  (intracellular)
   Genes: MetaCyc_GJA1_977_MONOMER or MetaCyc_GJA1_2384_MONOMER or MetaCyc_GJA1_2385_MONOMER or MetaCyc_GJA1_3994_MONOMER

284. MNXR61744_i, EC 3.4.11.18
   H2O + a protein with N-terminal methionine <-> L-methionine zwitterion + a peptide  (intracellular)
   Genes: MetaCyc_GJA1_1789_MONOMER or MetaCyc_GJA1_2914_MONOMER

285. MNXR57577_i, EC 4.1.99.17
   3 H(+) + 5'-deoxyadenosine + formate + L-methionine zwitterion + 4-amino-2-methyl-5-phosphonatomethylpyrimidine(2-) + carbon monoxide <-> S-adenosyl-L-methionine + 5-amino-1-(5-phosphonato-D-ribosyl)imidazol-3-ium  (intracellular)
   Genes: MetaCyc_GJA1_2224_MONOMER

286. MNXR37815_i, EC 2.1.1.151
   H(+) + S-adenosyl-L-homocysteine + cobalt-precorrin-3 <-> S-adenosyl-L-methionine + cobalt-precorrin-2  (intracellular)
   Genes: MetaCyc_GJA1_2044_MONOMER

287. MNXR63613_i, EC 4.99.1.3
   4 H(+) + cobalt-precorrin-2 <-> precorrin-2(7-) + Co(2+)  (intracellular)

288. MNXR61936_i, EC 1.3.1.76
   2 H(+) + NADH(2-) + sirohydrochlorin <-> H(+) + precorrin-2(7-) + NAD(+)  (intracellular)
   Genes: MetaCyc_GJA1_3933_MONOMER

289. MNXR4115_i, EC 2.1.1.130
   H(+) + precorrin-3A(7-) + S-adenosyl-L-homocysteine <-> S-adenosyl-L-methionine + precorrin-2(7-)  (intracellular)
   Genes: MetaCyc_GJA1_2044_MONOMER

290. MNXR37817_i, EC 2.1.1.133
   S-adenosyl-L-homocysteine + cobalt-precorrin-5A <-> S-adenosyl-L-methionine + cobalt-precorrin-4  (intracellular)
   Genes: MetaCyc_GJA1_1472_MONOMER

291. MNXR37816_i, EC 2.1.1.131
   H(+) + S-adenosyl-L-methionine + cobalt-precorrin-3 <-> S-adenosyl-L-homocysteine + cobalt-precorrin-4  (intracellular)
   Genes: MetaCyc_GJA1_2043_MONOMER

292. RXN-13826
   precorrin-7: C44H52N4O14 + S-adenosyl-L-methionine <-> precorrin-8X(7-) + S-adenosyl-L-homocysteine + 2 H(+)  (intracellular)
   Genes: MetaCyc_GJA1_1467_MONOMER

293. RXN-13824
   precorrin-6B + S-adenosyl-L-methionine <-> precorrin-7: C44H52N4O14 + S-adenosyl-L-homocysteine + CO(2) + 3 H(+)  (intracellular)
   Genes: MetaCyc_GJA1_1467_MONOMER

294. MNXR32316_i, EC 2.1.1.152
   H(+) + S-adenosyl-L-homocysteine + acetate + precorrin-6A <-> precorrin-5(8-) + S-adenosyl-L-methionine + H2O  (intracellular)
   Genes: MetaCyc_GJA1_4107_MONOMER

295. MNXR56999_i, EC 2.1.1.34
   H(+) + a 2'-O-methylguanosine18 in tRNA + S-adenosyl-L-homocysteine <-> S-adenosyl-L-methionine + a guanosine18 in tRNA  (intracellular)
   Genes: MetaCyc_GJA1_60_MONOMER

296. MNXR24845_i, EC 2.1.1.33
   S-adenosyl-L-homocysteine + N7-methylguanine46 in tRNA <-> guanine46 in tRNA + S-adenosyl-L-methionine  (intracellular)
   Genes: MetaCyc_GJA1_4020_MONOMER

297. MNXR63742_i
   H(+) + S-adenosyl-L-homocysteine + tacrolimus (anhydrous) <-> 31-O-desmethylFK-506 + S-adenosyl-L-methionine  (intracellular)
   Genes: MetaCyc_GJA1_425_MONOMER

298. MNXR19361_i, EC 2.1.1.77
   H(+) + S-adenosyl-L-homocysteine + a protein L-β-isoaspartate α-methyl ester <-> S-adenosyl-L-methionine + a [protein]-L-β-isoaspartate  (intracellular)
   Genes: MetaCyc_GJA1_5148_MONOMER or MetaCyc_GJA1_5176_MONOMER

299. MNXR24277_i
   S-adenosyl-L-homocysteine + a methylated ribosomal protein L11 <-> S-adenosyl-L-methionine + a non-methylated ribosomal protein L11  (intracellular)
   Genes: MetaCyc_GJA1_5427_MONOMER

300. MNXR62389_i, EC 2.1.1.197
   S-adenosyl-L-homocysteine + malonyl-CoA methyl ester <-> S-adenosyl-L-methionine + malonyl-CoA  (intracellular)

301. MNXR63796_i, EC 2.3.1.41
   H(+) + a dodecanoyl-[acp] + malonyl-CoA <-> CoA + CO(2) + a 3-oxo-myristoyl-[acp]  (intracellular)
   Genes: MetaCyc_GJA1_479_MONOMER or MetaCyc_GJA1_513_MONOMER or MetaCyc_GJA1_2753_MONOMER or MetaCyc_GJA1_3498_MONOMER or MetaCyc_GJA1_3500_MONOMER or MetaCyc_GJA1_5504_MONOMER or MetaCyc_GJA1_5505_MONOMER

302. MNXR23878_i, EC 1.1.1.100
   H(+) + NADPH + a 3-oxo-myristoyl-[acp] <-> NADP(+) + an (3R)-3-hydroxymyristoyl-[acp]  (intracellular)

303. MNXR38093_i, EC 2.3.1.191
   H(+) + UDP-2,3-bis(3-hydroxytetradecanoyl)-D-glucosamine(2-) + holo-[acyl-carrier protein] <-> UDP-3-O-[(3R)-3-hydroxytetradecanoyl]-D-glucosamine(1-) + an (3R)-3-hydroxymyristoyl-[acp]  (intracellular)
   Genes: MetaCyc_GJA1_2779_MONOMER

304. MNXR38095_i, EC 2.3.1.129
   UDP-N-acetyl-alpha-D-glucosamine(2-) + an (3R)-3-hydroxymyristoyl-[acp] <-> UDP-3-O-[(3R)-3-hydroxytetradecanoyl]-N-acetyl-alpha-D-glucosamine + holo-[acyl-carrier protein]  (intracellular)
   Genes: MetaCyc_GJA1_5638_MONOMER

305. MNXR61508_i, EC 2.3.1.41
   CO(2) + a 3-oxoacyl-[acp] + holo-[acyl-carrier protein] <-> a malonyl-[acp] + acyl-[acyl-carrier protein]  (intracellular)
   Genes: MetaCyc_GJA1_479_MONOMER or MetaCyc_GJA1_513_MONOMER or MetaCyc_GJA1_2753_MONOMER or MetaCyc_GJA1_3498_MONOMER or MetaCyc_GJA1_3500_MONOMER or MetaCyc_GJA1_5504_MONOMER or MetaCyc_GJA1_5505_MONOMER

306. MNXR47463_i, EC 2.3.1.41
   CO(2) + an acetoacetyl-[acp] + holo-[acyl-carrier protein] <-> acetyl-[acyl-carrier protein] + a malonyl-[acp]  (intracellular)

307. MNXR37883_i, EC 2.3.1.41
   CO(2) + a 3-oxo-dodecanoyl-[acp] + holo-[acyl-carrier protein] <-> a decanoyl-[acp] + a malonyl-[acp]  (intracellular)

308. MNXR63795_i, EC 2.3.1.41
   H(+) + a decanoyl-[acp] + malonyl-CoA <-> CoA + CO(2) + a 3-oxo-dodecanoyl-[acp]  (intracellular)
   Genes: MetaCyc_GJA1_479_MONOMER or MetaCyc_GJA1_513_MONOMER or MetaCyc_GJA1_2753_MONOMER or MetaCyc_GJA1_3498_MONOMER or MetaCyc_GJA1_3500_MONOMER or MetaCyc_GJA1_5504_MONOMER or MetaCyc_GJA1_5505_MONOMER

309. MNXR23874_i, EC 1.1.1.100
   H(+) + NADPH + a 3-oxo-dodecanoyl-[acp] <-> a (R)-3-hydroxydodecanoyl-[acp] + NADP(+)  (intracellular)

310. MNXR23875_i, EC 4.2.1.59
   H2O + a trans dodec-2-enoyl-[acp] <-> a (R)-3-hydroxydodecanoyl-[acp]  (intracellular)

311. MNXR5632_i, EC 1.1.1.-, 1.1.1.42
   H(+) + oxalatosuccinate(3-) + NADPH <-> D-threo-isocitrate(3-) + NADP(+)  (intracellular)
   Genes: MetaCyc_GJA1_3847_MONOMER

312. MNXR3074_i, EC 4.1.3.1
   D-threo-isocitrate(3-) <-> succinate(2-) + glyoxylate  (intracellular)

313. N-ethylglycine:oxygen oxidoreductase (deaminating) (MNXR8030_i), EC 1.4.3.19
   H2O + N-ethylglycine zwitterion + dioxygen <-> hydrogen peroxide + glyoxylate + ethylamine  (intracellular)
   Genes: MetaCyc_GJA1_567_MONOMER
   KEGG R05863

314. sarcosine:oxygen oxidoreductase (deaminating) (MNXR8029_i), EC 1.4.3.19
   H2O + sarcosine + dioxygen <-> hydrogen peroxide + methylammonium + glyoxylate  (intracellular)
   Genes: MetaCyc_GJA1_4619_MONOMER or MetaCyc_GJA1_567_MONOMER
   KEGG R05862

315. MNXR62931_i, EC 1.4.3.19
   H(+) + 2-iminoacetate + H2O <-> NH4(+) + glyoxylate  (intracellular)

316. MNXR63650_i
   glyoxylate + propanoyl-CoA <-> (2R,3S)-β-methylmalyl-CoA  (intracellular)
   Genes: MetaCyc_GJA1_2428_MONOMER

317. MNXR22522_i
   2 H2O + acetyl-CoA(4-) <-> 5 H(+) + CoA + glyoxylate  (intracellular)

318. MNXR24226_i
   H(+) + NH4(+) <-> NH4(+)  (intracellular)

319. N -Carbamoyl-D-amino acid amidohydrolase (MNXR14978_i), EC 3.5.1.77
   CO(2) + NH4(+) + a D-amino acid <-> N-carbamoyl-D-amino acid + H2O  (intracellular)
   Genes: MetaCyc_GJA1_3991_MONOMER or MetaCyc_GJA1_4316_MONOMER
   KEGG R02190

320. MNXR62280_i, EC 1.4.3.4
   H2O + dioxygen + 5-MeOT <-> NH4(+) + hydrogen peroxide + 5-methoxyindoleacetaldehyde  (intracellular)
   Genes: MetaCyc_GJA1_5326_MONOMER

321. Monocarboxylic acid amide amidohydrolase (MNXR35946_i), EC 3.5.1.4
   H2O + monocarboxylic acid amide <-> H(+) + NH4(+) + fatty acid anion  (intracellular)
   Genes: MetaCyc_GJA1_4713_MONOMER or MetaCyc_GJA1_5617_MONOMER or MetaCyc_GJA1_1021_MONOMER or MetaCyc_GJA1_2314_MONOMER or MetaCyc_GJA1_4092_MONOMER or MetaCyc_GJA1_4094_MONOMER
   KEGG R03909

322. Acyl-CoA hydrolase (MNXR10704_i), EC 3.1.2.18, 3.1.2.19, 3.1.2.20
   H2O + acyl-CoA <-> H(+) + CoA + fatty acid anion  (intracellular)
   Genes: MetaCyc_GJA1_2799_MONOMER or MetaCyc_GJA1_5727_MONOMER
   KEGG R00383

323. Acyl phosphate phosphohydrolase (MNXR6741_i), EC 3.6.1.7
   H(+) + fatty acid anion + phosphate <-> acyl monophosphate + H2O  (intracellular)
   Genes: MetaCyc_GJA1_3694_MONOMER
   KEGG R00539

324. D-alanine:oxygen oxidoreductase (deaminating) (MNXR1423_i), EC 1.4.3.19, 1.4.3.3
   NH4(+) + hydrogen peroxide + pyruvate <-> D-alanine zwitterion + H2O + dioxygen  (intracellular)
   Genes: MetaCyc_GJA1_567_MONOMER
   KEGG R05861

325. MNXR62358_i, EC 3.4.16.4
   H(+) + a peptidoglycan with D,D cross-link (E. faecium) + 4 D-alanine zwitterion + Undecaprenyl diphosphate <-> 2 a peptidoglycan dimer (E. faeciums) + 3 H2O  (intracellular)
   Genes: MetaCyc_GJA1_4144_MONOMER or MetaCyc_GJA1_1752_MONOMER or MetaCyc_GJA1_3610_MONOMER or MetaCyc_GJA1_5762_MONOMER

326. MNXR62357_i, EC 2.4.1.129
   H(+) + a peptidoglycan dimer (E. faeciums) + Undecaprenyl diphosphate <-> 2 N-acetylmuramoyl-L-alanyl-D-isoglutaminyl-N-(β-D-asparaginyl)-L-lysyl-D-alanyl-D-alanine-diphosphoundecaprenyl-N-acetylglucosamine  (intracellular)
   Genes: MetaCyc_GJA1_666_MONOMER or MetaCyc_GJA1_2002_MONOMER or MetaCyc_GJA1_5597_MONOMER or MetaCyc_GJA1_5738_MONOMER

327. MNXR62348_i, EC 3.4.16.4
   a peptidoglycan dimer (meso-diaminopimelate containing) + 2 H2O <-> a peptidoglycan with D,D cross-links (meso-diaminopimelate containing) + 2 D-alanine zwitterion + Undecaprenyl diphosphate  (intracellular)
   Genes: MetaCyc_GJA1_4144_MONOMER or MetaCyc_GJA1_1752_MONOMER or MetaCyc_GJA1_3610_MONOMER or MetaCyc_GJA1_5762_MONOMER

328. MNXR62278_i, EC 3.4.16.4
   H(+) + a peptidoglycan with D,D cross-link (S. aureus) + 4 D-alanine zwitterion + Undecaprenyl diphosphate <-> 2 a peptidoglycan dimer (S. aureus) + 3 H2O  (intracellular)
   Genes: MetaCyc_GJA1_4144_MONOMER or MetaCyc_GJA1_1752_MONOMER or MetaCyc_GJA1_3610_MONOMER or MetaCyc_GJA1_5762_MONOMER

329. MNXR62347_i, EC 2.4.1.129
   H(+) + a peptidoglycan dimer (S. aureus) + Undecaprenyl diphosphate <-> 2 undecaprenyldiphospho-N-acetyl-(N-acetylglucosaminyl)muramoyl-L-alanyl-D-isoglutaminyl-(glycyl)5-L-lysyl-D-alanyl-D-alanine  (intracellular)
   Genes: MetaCyc_GJA1_666_MONOMER or MetaCyc_GJA1_2002_MONOMER or MetaCyc_GJA1_5597_MONOMER or MetaCyc_GJA1_5738_MONOMER

330. D-Ala-D-Ala dipeptidase (MNXR612_i), EC 3.4.13.22, 3.4.17.14
   H2O + D-alanyl-D-alanine <-> 2 D-alanine zwitterion  (intracellular)
   Genes: MetaCyc_GJA1_942_MONOMER
   KEGG R07651

331. MNXR19851_i, EC 3.4.16.4
   D-alanine zwitterion + a N-acetylglucosamine--N-acetylmuramyl-(tetrapeptide) pyrophosphoryl-undecaprenol <-> a lipid II + H2O  (intracellular)
   Genes: MetaCyc_GJA1_4144_MONOMER or MetaCyc_GJA1_1752_MONOMER or MetaCyc_GJA1_3610_MONOMER or MetaCyc_GJA1_5762_MONOMER

332. MNXR21182_i
   4 H2O + 2 a peptidoglycan dimer (mycobacteria) <-> H(+) + a peptidoglycan with D,D cross-links (mycobacteria) + 4 D-alanine zwitterion + ω, mono-trans,octa-cis-decaprenyl diphosphate  (intracellular)
   Genes: MetaCyc_GJA1_5738_MONOMER

333. MNXR21372_i, EC 2.4.1.-
   H(+) + ω, mono-trans,octa-cis-decaprenyl diphosphate + a peptidoglycan dimer (mycobacteria) <-> 2 N-acetylglucosamine--N-acetylmuramyl-(pentapeptide) pyrophosphoryl-decaprenol  (intracellular)
   Genes: MetaCyc_GJA1_5738_MONOMER

334. MNXR62270_i, EC 2.4.1.227
   H(+) + N-acetylglucosamine--N-acetylmuramyl-(pentapeptide) pyrophosphoryl-decaprenol + UDP <-> N-acetylmuramoyl-pentapeptide-diphospho-decaprenol + UDP-N-acetyl-alpha-D-glucosamine(2-)  (intracellular)
   Genes: MetaCyc_GJA1_3636_MONOMER

335. MNXR62269_i, EC 2.7.8.-
   UDP-N-acetylmuramoyl-L-alanyl-D-glutamyl-6-carboxy-L-lysyl-D-alanyl-D-alanine + trans,octacis-decaprenyl phosphate <-> N-acetylmuramoyl-pentapeptide-diphospho-decaprenol + UMP(2-)  (intracellular)
   Genes: MetaCyc_GJA1_5594_MONOMER

336. MNXR14429_i, EC 3.1.3.2, 3.6.1.29, 3.6.1.5
   H(+) + 2 H(+) + UMP(2-) + 2 phosphate <-> UTP (3-) + 2 H2O  (intracellular)

337. MNXR24870_i, EC 2.7.7.59
   diphosphate(3-) + a uridylylated PII protein <-> a PII protein + UTP (3-)  (intracellular)
   Genes: MetaCyc_GJA1_205_MONOMER

338. MNXR24364_i
   H2O + an oxidized flavodoxin + dUTP(3-) <-> UTP (3-) + a reduced flavodoxin  (intracellular)

339. RXN-13991
   a 7,8-dihydroxy-long-chain acyl-[acp]: + dioxygen + a reduced flavodoxin <-> 7-oxoheptanoyl-[acyl-carrier-protein]: + an n-alkanal + 2 H2O + an oxidized flavodoxin  (intracellular)

340. RXN-13834
   acyl-[acyl-carrier protein] + 2 a reduced flavodoxin + 3 dioxygen <-> a pimelyl-[acp] + an n-alkanal + 2 an oxidized flavodoxin + 3 H2O + H(+)  (intracellular)

341. RXN-13836
   a 7-hydroxy-long-chain acyl-[acp]: + a reduced flavodoxin + dioxygen <-> a 7,8-dihydroxy-long-chain acyl-[acp]: + an oxidized flavodoxin + H2O  (intracellular)

342. RXN-13835
   acyl-[acyl-carrier protein] + a reduced flavodoxin + dioxygen <-> a 7-hydroxy-long-chain acyl-[acp]: + an oxidized flavodoxin + H2O  (intracellular)

343. MNXR24363_i
   H2O + dCTP(3-) + an oxidized flavodoxin <-> a reduced flavodoxin + CTP(3-)  (intracellular)

344. MNXR24365_i
   H2O + dATP + an oxidized flavodoxin <-> ATP + a reduced flavodoxin  (intracellular)

345. MNXR9881_i, EC 3.6.1.5
   2 H2O + CTP(3-) <-> H(+) + 2 H(+) + CMP + 2 phosphate  (intracellular)

346. MNXR63932_i, EC 2.7.7.41
   H(+) + a 1,2-diacylglycerol-3-phosphate + CTP(3-) <-> diphosphate(3-) + a CDP-2,3,4-saturated-diacylglycerol  (intracellular)
   Genes: MetaCyc_GJA1_2783_MONOMER

347. MNXR62641_i, EC 2.5.1.3
   2 H(+) + 2-Methyl-4-amino-5-hydroxymethylpyrimidine diphosphate + (R,Z)- 2-(2-carboxy-4-methylthiazol-5(2H)-ylidene)ethyl phosphate <-> diphosphate(3-) + CO(2) + thiamine(1+) monophosphate(2-)  (intracellular)
   Genes: MetaCyc_GJA1_3081_MONOMER or MetaCyc_GJA1_564_MONOMER or MetaCyc_GJA1_5418_MONOMER

348. MNXR63792_i, EC 2.3.1.41
   H(+) + a butyryl-[acp] + malonyl-CoA <-> CoA + CO(2) + a 3-oxo-hexanoyl-[acp]  (intracellular)
   Genes: MetaCyc_GJA1_479_MONOMER or MetaCyc_GJA1_513_MONOMER or MetaCyc_GJA1_2753_MONOMER or MetaCyc_GJA1_3498_MONOMER or MetaCyc_GJA1_3500_MONOMER or MetaCyc_GJA1_5504_MONOMER or MetaCyc_GJA1_5505_MONOMER

349. MNXR37880_i, EC 2.3.1.41
   CO(2) + a 3-oxo-hexanoyl-[acp] + holo-[acyl-carrier protein] <-> a butyryl-[acp] + a malonyl-[acp]  (intracellular)

350. MNXR23948_i, EC 1.3.1.9
   H(+) + NADH(2-) + a crotonyl-[acp] <-> a butyryl-[acp] + NAD(+)  (intracellular)
   Genes: MetaCyc_GJA1_6029_MONOMER or MetaCyc_GJA1_283_MONOMER or MetaCyc_GJA1_481_MONOMER or MetaCyc_GJA1_5208_MONOMER

351. MNXR20352_i, EC 1.18.1.3
   H(+) + 2 a reduced [2Fe-2S] ferredoxin + NAD(+) <-> NADH(2-) + 2 an oxidized [2Fe-2S] ferredoxin  (intracellular)
   Genes: MetaCyc_GJA1_2829_MONOMER

352. MNXR22092_i, EC 1.18.1.3
   H(+) + a reduced 2[4Fe-4s] ferredoxin + NAD(+) <-> NADH(2-) + an oxidized 2[4Fe-4s] ferredoxin  (intracellular)
   Genes: MetaCyc_GJA1_2829_MONOMER

353. MNXR64215_i, EC 1.1.1.-
   H2O + 2 NAD(+) + UDP-N-acetyl-alpha-D-mannosamine <-> 3 H(+) + 2 NADH(2-) + UDP-N-acetyl-beta-D-mannosaminouronate  (intracellular)
   Genes: MetaCyc_GJA1_5578_MONOMER

354. MNXR56888_i, EC 2.4.1.180
   H(+) + UDP + beta-D-ManNAcA-(1->4)-alpha-D-GlcNAc-1-diphospho-ditrans,octacis-undecaprenol <-> N-acetyl-D-glucosaminyldiphospho-ditrans,octacis-undecaprenol + UDP-N-acetyl-beta-D-mannosaminouronate  (intracellular)
   Genes: MetaCyc_GJA1_5581_MONOMER

355. UDP-N-acetyl-D-glucosamine:undecaprenyl-phosphate N-acetyl-D-glucosamine phosphotransferase (MNXR39721_i), EC 2.7.8.33
   UDP-N-acetyl-alpha-D-glucosamine(2-) + ditrans,octacis-undecaprenyl phosphate <-> N-acetyl-D-glucosaminyldiphospho-ditrans,octacis-undecaprenol + UMP(2-)  (intracellular)
   KEGG R08856

356. MNXR61617_i, EC 2.7.8.6
   UMP(2-) + α-D-galactosyl-diphosphoundecaprenol <-> ditrans,octacis-undecaprenyl phosphate + UDP-alpha-D-galactose  (intracellular)
   Genes: MetaCyc_GJA1_2481_MONOMER

357. MNXR37391_i, EC 2.7.8.13
   ditrans,octacis-undecaprenyl phosphate + UDP-N-acetylmuramoyl-L-alanyl-γ-D-glutamyl-L-lysyl-D-alanine <-> N-acetylmuramoyl-L-alanyl-γ-D-glutamyl-L-lysyl- D-alanyl-diphosphoundecaprenol + UMP(2-)  (intracellular)
   Genes: MetaCyc_GJA1_2732_MONOMER or MetaCyc_GJA1_5594_MONOMER

358. MNXR62354_i, EC 2.4.1.227
   H(+) + N-acetylmuramoyl-L-alanyl-D-glutamyl-L-lysyl-D-alanine-diphosphoundecaprenyl-N-acetylglucosamine + UDP <-> N-acetylmuramoyl-L-alanyl-γ-D-glutamyl-L-lysyl- D-alanyl-diphosphoundecaprenol + UDP-N-acetyl-alpha-D-glucosamine(2-)  (intracellular)
   Genes: MetaCyc_GJA1_3636_MONOMER

359. MNXR36198_i, EC 2.7.8.13
   UDP-N-acetylmuramoyl-L-alanyl-gamma-D-glutamyl-L-lysyl-D-alanyl-D-alanine(3-) + ditrans,octacis-undecaprenyl phosphate <-> undecaprenyldiphosphonato-N-acetylmuramoyl-L-alanyl-D-gamma-glutamyl-L-lysyl-D-alanyl-D-alanine + UMP(2-)  (intracellular)
   Genes: MetaCyc_GJA1_2732_MONOMER or MetaCyc_GJA1_5594_MONOMER

360. RXN-14025
   UMP(2-) + H2O <-> uridine + phosphate  (intracellular)
   Genes: MetaCyc_GJA1_5149_MONOMER or MetaCyc_GJA1_727_MONOMER or MetaCyc_GJA1_2084_MONOMER

361. MNXR6175_i, EC 3.2.2.3
   H2O + uridine <-> uracil + aldehydo-D-ribose  (intracellular)

362. MNXR24255_i
   beta-D-ribose <-> aldehydo-D-ribose  (intracellular)

363. MNXR24172_i, EC 3.2.2.1
   H2O + guanosine <-> aldehydo-D-ribose + guanine  (intracellular)

364. MNXR5507_i, EC 3.2.2.-
   H2O + cytidine <-> aldehydo-D-ribose + cytosine  (intracellular)

365. MNXR20082_i, EC 3.2.2.7
   H2O + adenosine <-> adenine + aldehydo-D-ribose  (intracellular)

366. ATP:3'-dephospho-CoA 5-triphosphoribosyltransferase (MNXR55961_i), EC 2.7.8.25
   adenine + 2'-(5''-triphosphoribosyl)-3'-dephospho-CoA <-> ATP + 3'-dephospho-CoA(2-)  (intracellular)
   Genes: MetaCyc_GJA1_28_MONOMER
   KEGG R09675

367. MNXR21667_i, EC 2.4.2.1
   5'-chloro-5'-deoxyadenosine + phosphate <-> 5-chloro-5-deoxyribose 1-phosphate + adenine  (intracellular)
   Genes: MetaCyc_GJA1_3660_MONOMER

368. MNXR21687_i, EC 2.4.2.1
   5'-deoxy-5'-fluoroadenosine + phosphate <-> 5-fluoro-5-deoxy-D-ribose-1-phosphate + adenine  (intracellular)
   Genes: MetaCyc_GJA1_3660_MONOMER

369. MNXR21688_i, EC 5.3.1.-
   5-fluoro-5-deoxy-D-ribose-1-phosphate <-> 5-fluoro-5-deoxy-d-ribulose-1-phosphate  (intracellular)
   Genes: MetaCyc_GJA1_623_MONOMER

370. MNXR21689_i
   fluoroacetaldehyde + glycerone phosphate <-> 5-fluoro-5-deoxy-d-ribulose-1-phosphate  (intracellular)

371. MNXR24120_i, EC 2.4.99.17
   2 H(+) + an epoxyqueuosine34 in tRNA + adenine + L-methionine zwitterion <-> a 7-aminomethyl-7-deazaguanosine34 in tRNA + S-adenosyl-L-methionine  (intracellular)
   Genes: MetaCyc_GJA1_3768_MONOMER

372. MNXR63854_i, EC 2.4.2.29
   7-ammoniomethyl-7-deazaguanine + a guanine34 in tRNA <-> a 7-aminomethyl-7-deazaguanosine34 in tRNA + guanine  (intracellular)
   Genes: MetaCyc_GJA1_3770_MONOMER

373. MNXR62085_i, EC 2.4.2.29
   H(+) + queuine + a guanine34 in tRNA <-> guanine + queuosine at position 34 of a tRNA  (intracellular)
   Genes: MetaCyc_GJA1_3770_MONOMER

374. MNXR49556_i
   an epoxyqueuosine34 in tRNA <-> queuosine at position 34 of a tRNA  (intracellular)
   Genes: MetaCyc_GJA1_3097_MONOMER

375. MNXR24116_i
   H(+) + S-adenosyl-L-homocysteine + a [protein]-N5-methyl-L-glutamine <-> S-adenosyl-L-methionine + a [protein]-L-glutamine  (intracellular)
   Genes: MetaCyc_GJA1_1061_MONOMER

376. S-adenosyl-L-methionine:tRNA 5-methylaminomethyl-2-thiouridine methyltransferase (MNXR59168_i), EC 2.1.1.61
   H(+) + S-adenosyl-L-homocysteine + tRNA containing 5-methylaminomethyl-2-thiouridylate <-> S-adenosyl-L-methionine + a tRNA containing 5-aminomethyl-2-thiouridine  (intracellular)
   Genes: MetaCyc_GJA1_5005_MONOMER
   KEGG R00601